Phenylobacterium-zucineum (paromita98/RECONSTRUCTION-OF-GENOME-SCALE-METABOLIC-MODEL): glucosylglycerol biosynthesis
Organism: Phenylobacterium zucineum
8 reactions and 3 genes.

reaction | equation | compartment | EC | gene rule | PMID
rxn00611_c0: sn-Glycerol-3-phosphate:NAD+ 2-oxidoreductase | H+ + NADH + Glycerone-phosphate => NAD + Glycerol-3-phosphate | cytosol | 1.1.1.94 | NC_011144_1_3856386_3857354 | -
rxn03635_c0: ADP-glucose:sn-glycerol-3-phosphate 2-b-D-glucosyltransferase | H+ + Glycerol-3-phosphate + ADPglucose <=> ADP + 2-(beta-D-Glucosyl)-sn-glycerol 3-phosphate | cytosol | 2.4.1.213 | NC_011144_1_2035263_2033878 or NC_011144_1_3693638_3695071 | -
rxn00612_c0: sn-Glycerol-3-phosphate:NADP+ 2-oxidoreductase | H+ + NADPH + Glycerone-phosphate => NADP + Glycerol-3-phosphate | cytosol | 1.1.1.94 | NC_011144_1_3856386_3857354 | -
rxn00704_c0: alpha-D-Glucose 1-phosphate 1,6-phosphomutase | Glucose-1-phosphate <=> D-glucose-6-phosphate | cytosol | 5.4.2.2, 2.7.5.1 | - | -
rxn00778_c0: D-Ribose 1,5-phosphomutase | Ribose 1-phosphate <=> ribose-5-phosphate | cytosol | 5.4.2.2, 2.7.5.1 | - | -
rxn02379_c0: alpha-D-Hexose 1-phosphate 1,6-phosphomutase | alpha-D-Hexose 1-phosphate <=> alpha-D-Hexose 6-phosphate | cytosol | 5.4.2.2, 2.7.5.1 | - | -
rxn12204_c0: alpha-D-glucose 1,6-phosphomutase | Glucose-1-phosphate <=> beta-D-Glucose 6-phosphate | cytosol | 5.4.2.2, 2.7.5.1 | - | -
rxn15115_c0: D-Ribose 1,5-phosphomutase | Ribose 1-phosphate <=> alpha-D-Ribose 5-phosphate | cytosol | 5.4.2.2, 2.7.5.1 | - | -